Lactobacillus reuteri I5007 (Tjmoutinho/Lactobacillus): Pantothenate and CoA biosynthesis
Organism: Limosilactobacillus reuteri I5007
11 reactions and 7 genes.
The model file names no subsystems; reactions are grouped by the subsystem or pathway that their identifiers have in BiGG, VMH, KEGG or MetaCyc, so a group may be only a fragment of its pathway.

- ATP + PAN ⇌ ADP + H+ + 4-phosphopantothenate in the cytosol. ATP:pantothenate 4'-phosphotransferase (EC 2.7.1.33), encoded by 1340495_._3_._peg_._366 or 1340495_._3_._peg_._366.
- CTP + L-Cysteine + 4-phosphopantothenate → PPi + CMP + 2 H+ + (R)-4'-Phosphopantothenoyl-L-cysteine in the cytosol. (R)-4'-Phosphopantothenate:L-cysteine ligase (EC 6.3.2.5), encoded by 1340495_._3_._peg_._797.
- ATP + N-Pantothenoylcysteine ⇌ ADP + H+ + (R)-4'-Phosphopantothenoyl-L-cysteine in the cytosol. ATP:pantothenate 4'-phosphotransferase (EC 2.7.1.33), encoded by 1340495_._3_._peg_._366.
- H+ + (R)-4'-Phosphopantothenoyl-L-cysteine → CO2 + Phosphopantetheine in the cytosol. N-[(R)-4'-Phosphopantothenoyl]-L-cysteine carboxy-lyase (EC 4.1.1.36), encoded by 1340495_._3_._peg_._797 and 1340495_._3_._peg_._797.
- ATP + Phosphopantetheine ⇌ PPi + Dephospho-CoA in the cytosol. ATP:pantetheine-4'-phosphate adenylyltransferase (EC 2.7.7.3), encoded by 1340495_._3_._peg_._1267.
- ATP + Dephospho-CoA → ADP + CoA + H+ in the cytosol. ATP:dephospho-CoA 3'-phosphotransferase (EC 2.7.1.24), encoded by 1340495_._3_._peg_._722.
- ATP + Pantetheine ⇌ ADP + H+ + Phosphopantetheine in the cytosol. ATP:pantothenate 4'-phosphotransferase (EC 2.7.1.33, 2.7.1.34), encoded by 1340495_._3_._peg_._366.
- 2 H+ + Phosphopantetheine + apo-ACP → H2O + ACP in the cytosol. [Acyl-carrier-protein] 4'-pantetheine-phosphohydrolase (EC 3.1.4.14), no gene assigned.
- ATP + L-Cysteine + 4-phosphopantothenate → PPi + AMP + 2 H+ + (R)-4'-Phosphopantothenoyl-L-cysteine in the cytosol. (R)-4'-Phosphopantothenate:L-cysteine ligase (EC 6.3.2.5, 6.3.2.51), encoded by 1340495_._3_._peg_._797.
- NADP + Pantoate ⇌ NADPH + H+ + 2-Dehydropantoate in the cytosol. (R)-Pantoate:NADP+ 2-oxidoreductase (EC 1.1.1.169), encoded by (1340495_._3_._peg_._1592 or 1340495_._3_._peg_._165) or (1340495_._3_._peg_._1592 or 1340495_._3_._peg_._165).
- H2O + 3-Methyl-2-oxobutanoate + 5-10-Methylenetetrahydrofolate ⇌ Tetrahydrofolate + 2-Dehydropantoate in the cytosol. 5,10-Methylenetetrahydrofolate:3-methyl-2-oxobutanoate hydroxymethyltransferase (EC 2.1.2.11), encoded by 1340495_._3_._peg_._1816.